Skeletal Muscle ['T1(81405)'] (ACabbia/tissueModels-distance): Hyaluronan metabolism
Organism: an organism or community that the file does not name
5 reactions and 7 genes.
The model file names no subsystems; reactions are grouped by the subsystem or pathway that their identifiers have in BiGG, VMH, KEGG or MetaCyc, so a group may be only a fragment of its pathway.

- water + hyaluronic acid -> D-glucuronate + 2 proton + hyaluronan degradation product 1 in the lysosome. beta-glucuronidase, lysosomal, encoded by HGNC:4696 or HGNC:5322.
- water + hyaluronan degradation product 1 -> aldehydo-N-acetyl-D-glucosamine + 3-(4-deoxy-beta-D-gluc-4-enosyluronic acid)-N-acetyl-D-glucosamine in the lysosome. beta-N-acetylhexosaminidase, lysosomal, encoded by (HGNC:4878 and HGNC:4879) or HGNC:4878 or HGNC:4879.
- 2 water + 3-(4-deoxy-beta-D-gluc-4-enosyluronic acid)-N-acetyl-D-glucosamine -> aldehydo-N-acetyl-D-glucosamine + D-glucuronate in the lysosome. beta-glucuronidase, lysosomal, encoded by HGNC:4696.
- UDP-N-acetyl-alpha-D-glucosamine(2-) [cytoplasm] + UDP-alpha-D-glucuronate(3-) [cytoplasm] -> 2 proton [cytoplasm] + 3-(4-deoxy-beta-D-gluc-4-enosyluronic acid)-N-acetyl-D-glucosamine [extracellular space] + 2 UDP(3-) [cytoplasm]. hyaluronan synthase, encoded by HGNC:4818 or HGNC:4819 or HGNC:4820.
- 2 proton [extracellular space] + 3-(4-deoxy-beta-D-gluc-4-enosyluronic acid)-N-acetyl-D-glucosamine [extracellular space] + UDP-N-acetyl-alpha-D-glucosamine(2-) [cytoplasm] + UDP-alpha-D-glucuronate(3-) [cytoplasm] -> 2 proton [cytoplasm] + hyaluronic acid [extracellular space] + 2 UDP(3-) [cytoplasm]. hyaluronan synthase, encoded by HGNC:4818 or HGNC:4819 or HGNC:4820.

Genes: HGNC:4696, HGNC:5322, HGNC:4878, HGNC:4879, HGNC:4818, HGNC:4819, HGNC:4820